One subsystem of 1_base (AuReMe/MeneVal), a genome-scale metabolic model of an organism or community that the file does not name: 19 reactions and 6 genes.

1. acetoacetyl-[acyl-carrier protein] reductase
   an acetoacetyl-[acp] + NADPH + H+ → a (3R)-3-hydroxybutanoyl-[acp] + NADP+  (cytosol)
   Genes: c1187

2. (3R)-3-hydroxybutanoyl-[acyl-carrier-protein] hydratase
   a (3R)-3-hydroxybutanoyl-[acp] → H2O + a (2E)-but-2-enoyl-[acp]  (cytosol)
   Genes: c1090

3. crotonyl-[acp] reductase
   a (2E)-but-2-enoyl-[acp] + NADH + H+ → a butanoyl-[acp] + NAD+  (cytosol)
   Genes: c1759

4. 3-oxo-hexanoyl-[acyl-carrier protein] synthase
   a butanoyl-[acp] + a malonyl-[acp] + H+ → a 3-oxohexanoyl-[acp] + CO2 + a soluble [acyl-carrier protein]  (cytosol)
   Genes: (c2869) or (c1360) or (c1365)

5. 3-hydroxyhexanoyl-[acyl-carrier protein] reductase
   a 3-oxohexanoyl-[acp] + H+ + NADPH → a (3R)-3-hydroxyhexanoyl-[acp] + NADP+  (cytosol)
   Genes: c1187

6. 3-hydroxydecanoyl-[acyl-carrier-protein] dehydratase
   a (3R)-3-hydroxyhexanoyl-[acp] → a (2E)-hex-2-enoyl-[acp] + H2O  (cytosol)
   Genes: c1090

7. trans hex-2-enoyl-[acp]-reductase
   a (2E)-hex-2-enoyl-[acp] + H+ + NADH → a hexanoyl-[acp] + NAD+  (cytosol)
   Genes: c1759

8. 3-oxo-octanoyl-[acyl-carrier protein] synthase
   a hexanoyl-[acp] + H+ + a malonyl-[acp] → a 3-oxooctanoyl-[acp] + CO2 + a soluble [acyl-carrier protein]  (cytosol)
   Genes: (c1365) or (c2869) or (c1360)

9. 3-oxo-octanoyl-[acyl-carrier protein] reductase
   a 3-oxooctanoyl-[acp] + H+ + NADPH → a (3R)-3-hydroxyoctanoyl-[acp] + NADP+  (cytosol)
   Genes: c1187

10. 3-hydroxydecanoyl-[acyl-carrier-protein] dehydratase
   a (3R)-3-hydroxyoctanoyl-[acp] → a (2E)-oct-2-enoyl-[acp] + H2O  (cytosol)
   Genes: c1090

11. trans oct-2-enoyl-[acp] reductase
   NADH + H+ + a (2E)-oct-2-enoyl-[acp] → an octanoyl-[acp] + NAD+  (cytosol)
   Genes: c1759

12. 3-oxo-decanoyl-[acyl-carrier protein] synthase
   a malonyl-[acp] + H+ + an octanoyl-[acp] → a 3-oxodecanoyl-[acp] + a soluble [acyl-carrier protein] + CO2  (cytosol)
   Genes: (c1365) or (c2869) or (c1360)

13. 3-oxo-decanoyl-[acyl-carrier protein] reductase
   a 3-oxodecanoyl-[acp] + NADPH + H+ → a (3R)-3-hydroxydecanoyl-[acp] + NADP+  (cytosol)
   Genes: c1187

14. 3-hydroxydecanoyl-[acyl-carrier-protein] dehydratase
   a (3R)-3-hydroxydecanoyl-[acp] → a (2E)-dec-2-enoyl-[acp] + H2O  (cytosol)
   Genes: c1090

15. trans-Δ2-decenoyl-[acp]-reductase
   NADH + a (2E)-dec-2-enoyl-[acp] + H+ → NAD+ + a decanoyl-[acyl-carrier protein]  (cytosol)
   Genes: c1759

16. 3-oxo-dodecanoyl-[acyl-carrier protein] synthase
   a decanoyl-[acyl-carrier protein] + a malonyl-[acp] + H+ → a 3-oxododecanoyl-[acp] + CO2 + a soluble [acyl-carrier protein]  (cytosol)
   Genes: (c2869) or (c1360) or (c1365)

17. 3-oxo-dodecanoyl-[acyl-carrier protein] reductase
   a 3-oxododecanoyl-[acp] + NADPH + H+ → a (3R)-3-hydroxydodecanoyl-[acp] + NADP+  (cytosol)
   Genes: c1187

18. 3-hydroxydecanoyl-[acyl-carrier-protein] dehydratase
   a (3R)-3-hydroxydodecanoyl-[acp] → a (2E)-dodec-2-enoyl-[acp] + H2O  (cytosol)
   Genes: c1090

19. trans dodec-2-enoyl-[acp] reductase
   a (2E)-dodec-2-enoyl-[acp] + NADH + H+ → a dodecanoyl-[acp] + NAD+  (cytosol)
   Genes: c1759

Subsystem: streptorubin B biosynthesis